Nucleotides and nucleic acids in an organism or community that the file does not name
Subsystem of SRR9219960.asm1 (Gibbons-Lab/2021_microbiome_course_data), a genome-scale metabolic model of an organism or community that the file does not name. It holds 10 reactions and 7 genes.
The model file names no subsystems; reactions are grouped by the subsystem or pathway that their identifiers have in BiGG, VMH, KEGG or MetaCyc, so a group may be only a fragment of its pathway.

- ATP + Deoxycytidine -> ADP + DCMP + H+ in the cytosol. Deoxycytidine kinase (EC 2.7.1.145, 2.7.1.213, 2.7.1.74), encoded by k141_72_18.
- ATP + Deoxyinosine -> ADP + DIMP C10H12N4O7P + H+ in the cytosol. Deoxyinosine kinase, encoded by k141_54_23.
- GTP + NAD+ -> GDP + H+ + NADP+ in the cytosol. NAD kinase  GTP (EC 2.7.1.23), encoded by k141_112_39.
- DATP + NAD+ -> DADP + H+ + NADP+ in the cytosol. NAD kinase  dATP (EC 2.7.1.23), encoded by k141_112_39.
- DGTP + NAD+ -> DGDP + H+ + NADP+ in the cytosol. NAD kinase  dGTP (EC 2.7.1.23), encoded by k141_112_39.
- DCTP + NAD+ -> DCDP + H+ + NADP+ in the cytosol. NAD kinase  dCTP (EC 2.7.1.23), encoded by k141_112_39.
- DTTP + NAD+ -> DTDP + H+ + NADP+ in the cytosol. NAD kinase  dTTP (EC 2.7.1.23), encoded by k141_112_39.
- ATP + N2-Formyl-N1-(5-phospho-D-ribosyl)glycinamide + L-Glutamine + H2O -> ADP + 2-(Formamido)-N1-(5-phospho-D-ribosyl)acetamidine + L-Glutamate + 2 H+ + Phosphate in the cytosol. Phosphoribosylformylglycinamidine synthase (EC 6.3.5.3), encoded by k141_178_67 and k141_178_68 and k141_178_69.
- ATP + 2-(Formamido)-N1-(5-phospho-D-ribosyl)acetamidine -> ADP + 5-amino-1-(5-phospho-D-ribosyl)imidazole + H+ + Phosphate in the cytosol. Phosphoribosylaminoimidazole synthetase (EC 6.3.3.1), encoded by k141_178_65.
- 2 H2O + O2 + Urate -> Allantoin + CO2 + Hydrogen peroxide in the cytosol. Uricase (EC 1.7.3.3), no gene assigned.

Genes: k141_72_18, k141_54_23, k141_112_39, k141_178_65, k141_178_67, k141_178_68, k141_178_69